# Cardiolipin Biosynthesis CL(22:6(4Z,7Z,10Z,13Z,16Z,19Z)/20:5(5Z,8Z,11Z,14Z,17Z)/18:2(9Z,12Z)/16:0) (SMP0338618)

Organism: Mus musculus
Category: Metabolite Pathway / Metabolic

## Description
Cardiolipin (CL) is an important component of the inner mitochondrial membrane where it constitutes about 20% of the total lipid composition. It is essential for the optimal function of numerous enzymes that are involved in mitochondrial energy metabolism (Wikipedia). Cardiolipin biosynthesis occurs mainly in the mitochondria, but there also exists an alternative synthesis route for CDP-diacylglycerol that takes place in the endoplasmic reticulum. This second route may supplement this pathway. All membrane-localized enzymes are coloured dark green in the image. First, dihydroxyacetone phosphate (or glycerone phosphate) from glycolysis is used by the cytosolic enzyme glycerol-3-phosphate dehydrogenase [NAD(+)] to synthesize sn-glycerol 3-phosphate. Second, the mitochondrial outer membrane enzyme glycerol-3-phosphate acyltransferase esterifies an acyl-group to the sn-1 position of sn-glycerol 3-phosphate to form 1-acyl-sn-glycerol 3-phosphate (lysophosphatidic acid or LPA). Third, the enzyme 1-acyl-sn-glycerol-3-phosphate acyltransferase converts LPA into phosphatidic acid (PA or 1,2-diacyl-sn-glycerol 3-phosphate) by esterifying an acyl-group to the sn-2 position of the glycerol backbone. PA is then transferred to the inner mitochondrial membrane to continue cardiolipin synthesis. Fourth, magnesium-dependent phosphatidate cytidylyltransferase catalyzes the conversion of PA into CDP-diacylglycerol. Fifth, CDP-diacylglycerol--glycerol-3-phosphate 3-phosphatidyltransferase synthesizes phosphatidylglycerophosphate (PGP). Sixth, phosphatidylglycerophosphatase and protein-tyrosine phosphatase dephosphorylates PGP to form phosphatidylglycerol (PG). Last, cardiolipin synthase catalyzes the synthesis of cardiolipin by transferring a phosphatidyl group from a second CDP-diacylglycerol to PG. It requires a divalent metal cation cofactor.

## Proteins
Glycerol-3-phosphate dehydrogenase [NAD(+)], cytoplasmic (Gpd1, P13707); Glycerol-3-phosphate dehydrogenase [NAD(+)], cytoplasmic (Gpd1, Q5DTS5); 1-Acyl-sn-glycerol-3-phosphate acyltransferase epsilon (Agpat5, Q9D1E8); 1-acyl-sn-glycerol-3-phosphate acyltransferase epsilon (Agpat5, Q8CGN6); Phosphatidate cytidylyltransferase 2 (Cds2, Q99L43); Phosphatidate cytidylyltransferase 2 (Cds2, Q6NSU1); CDP-diacylglycerol--glycerol-3-phosphate 3-phosphatidyltransferase, mitochondrial (Pgs1, Q8BHF7); CDP-diacylglycerol--glycerol-3-phosphate 3-phosphatidyltransferase, mitochondrial (Pgs1, Q8R4R7); Phosphatidylglycerophosphatase and protein-tyrosine phosphatase 1 (Ptpmt1, Q66GT5); Phosphatidylglycerophosphatase and protein-tyrosine phosphatase 1 (Ptpmt1, Q9D622); Glycerol-3-phosphate acyltransferase; Cardiolipin synthase

## Genes in the diagram
Gpam, Crls1

## Metabolites
CDP-DG(18:2(9Z,12Z)/16:0); Coenzyme A; Cytidine monophosphate; Cytidine triphosphate; Dihydroxyacetone phosphate; Docosahexaenoyl-CoA; Eicosapentaenoyl-CoA; Glycerol 3-phosphate; Hydrogen Ion; LysoPA(22:6(4Z,7Z,10Z,13Z,16Z,19Z)/0:0); NAD; NADH; PA(22:6(4Z,7Z,10Z,13Z,16Z,19Z)/20:5(5Z,8Z,11Z,14Z,17Z)); PG(16:0/16:0); Phosphate; Pyrophosphate; Water

## Reactions among these elements
1. Dihydroxyacetone phosphate + NADH => Glycerol 3-phosphate + NAD; catalysed by Glycerol-3-phosphate dehydrogenase [NAD(+)], cytoplasmic (Gpd1)
2. Docosahexaenoyl-CoA + Glycerol 3-phosphate => Coenzyme A + LysoPA(22:6(4Z,7Z,10Z,13Z,16Z,19Z)/0:0); catalysed by Glycerol-3-phosphate acyltransferase (Gpam)

## References
PMID 3027100, PMID 3755721, PMID 3015943, PMID 1721057, PMID 16682971, PMID 16141072